A KEGG organism pathway
Organism: Pseudomonas inefficax (Prokaryotes > Bacteria > other Gammaproteobacteria > Pseudomonas)
The steps and any description are KEGG's general ones. This genome's genes are matched to them by orthology.
Only part of this genome's gene assignments is listed here. (part 4 of 7)

[Reaction sequence 56]
Step 4: N-Acetylmuramic acid alpha-1-phosphate <=> UDP-N-acetylmuramate. N-Acetylmuramic acid alpha-1-phosphate + UTP <=> UDP-N-acetylmuramate + Diphosphate (R11025, EC 2.7.7.99). Catalysed by N-acetyl-alpha-D-muramate 1-phosphate uridylyltransferase: RIN61_13860.

[Reaction sequence 57 (genes listed for only part of it)]
Step 1: GTP <=> Formamidopyrimidine nucleoside triphosphate. Reaction R00428 (folE, folE2), as in step 1 of reaction sequence 14.
Step 2: Formamidopyrimidine nucleoside triphosphate <=> 2,5-Diaminopyrimidine nucleoside triphosphate. Reaction R05046 (folE, folE2), as in step 2 of reaction sequence 14.
Step 3: 2,5-Diaminopyrimidine nucleoside triphosphate <=> 2,5-Diamino-6-(5'-triphosphoryl-3',4'-trihydroxy-2'-oxopentyl)-amino-4-oxopyrimidine. Reaction R05048 (folE, folE2), as in step 3 of reaction sequence 14.
Step 4: 2,5-Diamino-6-(5'-triphosphoryl-3',4'-trihydroxy-2'-oxopentyl)-amino-4-oxopyrimidine <=> 7,8-Dihydroneopterin 3'-triphosphate. Reaction R04639 (folE, folE2), as in step 4 of reaction sequence 14.
Step 5: 7,8-Dihydroneopterin 3'-triphosphate <=> Dihydroneopterin phosphate. Reaction R04638.
Step 6: Dihydroneopterin phosphate <=> 7,8-Dihydroneopterin. Reaction R04621.
Step 7: 7,8-Dihydroneopterin <=> 6-(Hydroxymethyl)-7,8-dihydropterin. 7,8-Dihydroneopterin <=> Glycolaldehyde + 6-(Hydroxymethyl)-7,8-dihydropterin (R03504, EC 4.1.2.25). Catalysed by 7,8-dihydroneopterin aldolase/epimerase/oxygenase: folB (RIN61_13790).
Step 8: 6-(Hydroxymethyl)-7,8-dihydropterin <=> 6-Hydroxymethyl-7,8-dihydropterin diphosphate. ATP + 6-(Hydroxymethyl)-7,8-dihydropterin <=> AMP + 6-Hydroxymethyl-7,8-dihydropterin diphosphate (R03503, EC 2.7.6.3). Catalysed by 2-amino-4-hydroxy-6-hydroxymethyldihydropteridine diphosphokinase: folK (RIN61_07825), folK (RIN61_13795).
Step 9: From the product of step 7: 6-(Hydroxymethyl)-7,8-dihydropterin <=> Dihydropteroate. 6-(Hydroxymethyl)-7,8-dihydropterin + 4-Aminobenzoate <=> Dihydropteroate + H2O (R03066, EC 2.5.1.15). Catalysed by dihydropteroate synthase: folP (RIN61_07935).
Step 10: From the product of step 8: 6-Hydroxymethyl-7,8-dihydropterin diphosphate <=> Dihydropteroate. 6-Hydroxymethyl-7,8-dihydropterin diphosphate + 4-Aminobenzoate <=> Diphosphate + Dihydropteroate (R03067, EC 2.5.1.15). Catalysed by dihydropteroate synthase: folP.
Step 11: Dihydropteroate <=> Dihydrofolate. ATP + Dihydropteroate + L-Glutamate <=> ADP + Orthophosphate + Dihydrofolate (R02237, EC 6.3.2.12, 6.3.2.17). Catalysed by dihydrofolate synthase / folylpolyglutamate synthase: folC (RIN61_19300).
Step 12: Dihydrofolate <=> Tetrahydrofolate. Tetrahydrofolate + NAD+ <=> Dihydrofolate + NADH + H+ (R00936, EC 1.5.1.3). Catalysed by dihydromonapterin reductase / dihydrofolate reductase: folM (RIN61_07400). Alternatively: Tetrahydrofolate + NADP+ <=> Dihydrofolate + NADPH + H+ (R00939, EC 1.5.1.3). Catalysed by dihydromonapterin reductase / dihydrofolate reductase: folM.

[Reaction sequence 58 (genes listed for only part of it)]
Step 1: Acetyl-CoA <=> Pyruvate. Reaction R01196 or R10866.
Step 2: Pyruvate <=> Phosphoenolpyruvate. ATP + Pyruvate + H2O <=> AMP + Phosphoenolpyruvate + Orthophosphate (R00199, EC 2.7.9.2). Catalysed by pyruvate, water dikinase: ppsA (RIN61_19560).
Step 3: Phosphoenolpyruvate <=> Oxaloacetate. Orthophosphate + Oxaloacetate <=> H2O + Phosphoenolpyruvate + CO2 (R00345, EC 4.1.1.31). Catalysed by phosphoenolpyruvate carboxylase: ppc (RIN61_17310).
  Alternative to steps 2-3: Pyruvate <=> Oxaloacetate. ATP + Pyruvate + HCO3- <=> ADP + Orthophosphate + Oxaloacetate (R00344, EC 6.4.1.1). Catalysed by pyruvate carboxylase subunit B: oadA (RIN61_11595).
Step 4: Oxaloacetate <=> (S)-Malate. Reaction R00342.
Step 5: (S)-Malate <=> Fumarate. Reaction R01082 (RIN61_06555), as in step 7 of reaction sequence 10.
Step 6: Fumarate <=> Succinate. Reaction R02164 (sdhA, RIN61_03045, sdhC, sdhD), as in step 6 of reaction sequence 10.
Step 7: Succinate <=> Succinyl-CoA. ATP + Succinate + CoA <=> ADP + Orthophosphate + Succinyl-CoA (R00405, EC 6.2.1.5). Catalysed by succinyl-CoA synthetase alpha subunit: sucD (RIN61_03020); succinyl-CoA synthetase beta subunit: sucC (RIN61_03025).
Step 8: Succinyl-CoA <=> 2-Oxoglutarate. Reaction R01197.
Step 9: 2-Oxoglutarate <=> Isocitrate. Reaction R00267 (RIN61_02145), as in step 3 of reaction sequence 16.
Step 10: Isocitrate <=> cis-Aconitate. Reaction R01900 (acnB, acnA), as in step 2 of reaction sequence 16.
Step 11: cis-Aconitate <=> Citrate. Reaction R01325 (acnB, acnA), as in step 2 of reaction sequence 16.
Step 12: Citrate <=> (3S)-Citryl-CoA. Reaction R01322.
Step 13: (3S)-Citryl-CoA <=> Oxaloacetate + Acetyl-CoA. Reaction R00354.

[Reaction sequence 59 (genes listed for only part of it)]
Step 1: UDP-N-acetyl-alpha-D-glucosamine <=> UDP-3-O-(3-hydroxytetradecanoyl)-N-acetylglucosamine. (3R)-3-Hydroxytetradecanoyl-[acyl-carrier protein] + UDP-N-acetyl-alpha-D-glucosamine <=> Acyl-carrier protein + UDP-3-O-(3-hydroxytetradecanoyl)-N-acetylglucosamine (R04567, EC 2.3.1.129). Catalysed by UDP-N-acetylglucosamine acyltransferase: lpxA (RIN61_17540).
Step 2: UDP-3-O-(3-hydroxytetradecanoyl)-N-acetylglucosamine <=> UDP-3-O-(3-hydroxytetradecanoyl)-D-glucosamine. UDP-3-O-(3-hydroxytetradecanoyl)-N-acetylglucosamine + H2O <=> UDP-3-O-(3-hydroxytetradecanoyl)-D-glucosamine + Acetate (R04587, EC 3.5.1.108). Catalysed by UDP-3-O-[3-hydroxymyristoyl] N-acetylglucosamine deacetylase: lpxC (RIN61_06820).
Step 3: UDP-3-O-(3-hydroxytetradecanoyl)-D-glucosamine <=> UDP-2,3-bis(3-hydroxytetradecanoyl)glucosamine. UDP-3-O-(3-hydroxytetradecanoyl)-D-glucosamine + (3R)-3-Hydroxytetradecanoyl-[acyl-carrier protein] <=> UDP-2,3-bis(3-hydroxytetradecanoyl)glucosamine + Acyl-carrier protein (R04550, EC 2.3.1.191). Catalysed by UDP-3-O-[3-hydroxymyristoyl] glucosamine N-acyltransferase: lpxD (RIN61_17530).
Step 4: UDP-2,3-bis(3-hydroxytetradecanoyl)glucosamine <=> Lipid X. Reaction R04549.
Step 5: UDP-2,3-bis(3-hydroxytetradecanoyl)glucosamine + Lipid X <=> Lipid A disaccharide. UDP-2,3-bis(3-hydroxytetradecanoyl)glucosamine + Lipid X <=> UDP + Lipid A disaccharide (R04606, EC 2.4.1.182). Catalysed by lipid-A-disaccharide synthase: lpxB (RIN61_17545).
Step 6: Lipid A disaccharide <=> 2,3,2'3'-Tetrakis(3-hydroxytetradecanoyl)-D-glucosaminyl-1,6-beta-D-glucosamine 1,4'-bisphosphate. ATP + Lipid A disaccharide <=> ADP + 2,3,2'3'-Tetrakis(3-hydroxytetradecanoyl)-D-glucosaminyl-1,6-beta-D-glucosamine 1,4'-bisphosphate (R04657, EC 2.7.1.130). Catalysed by tetraacyldisaccharide 4'-kinase: lpxK (RIN61_19030).
Step 7: 2,3,2'3'-Tetrakis(3-hydroxytetradecanoyl)-D-glucosaminyl-1,6-beta-D-glucosamine 1,4'-bisphosphate <=> 3-Deoxy-D-manno-octulosonyl-lipid IV(A). 2,3,2'3'-Tetrakis(3-hydroxytetradecanoyl)-D-glucosaminyl-1,6-beta-D-glucosamine 1,4'-bisphosphate + CMP-3-deoxy-D-manno-octulosonate <=> 3-Deoxy-D-manno-octulosonyl-lipid IV(A) + CMP (R04658, EC 2.4.99.12). Catalysed by 3-deoxy-D-manno-octulosonic-acid transferase: waaA (RIN61_09350).
Step 8: 3-Deoxy-D-manno-octulosonyl-lipid IV(A) <=> KDO2-lipid IVA. 3-Deoxy-D-manno-octulosonyl-lipid IV(A) + CMP-3-deoxy-D-manno-octulosonate <=> KDO2-lipid IVA + CMP (R05074, EC 2.4.99.13). Catalysed by 3-deoxy-D-manno-octulosonic-acid transferase: waaA.
Step 9: KDO2-lipid IVA <=> Lauroyl-KDO2-lipid IV(A). Dodecanoyl-[acyl-carrier protein] + KDO2-lipid IVA <=> Lauroyl-KDO2-lipid IV(A) + Acyl-carrier protein (R05146, EC 2.3.1.241). Catalysed by Kdo2-lipid IVA lauroyltransferase/acyltransferase: RIN61_18200.
Step 10: Lauroyl-KDO2-lipid IV(A) <=> KDO2-lipid A. Reaction R05075.

[Reaction sequence 60 (genes listed for only part of it)]
Step 1: D-Glyceraldehyde 3-phosphate + Pyruvate <=> 1-Deoxy-D-xylulose 5-phosphate. Pyruvate + D-Glyceraldehyde 3-phosphate <=> 1-Deoxy-D-xylulose 5-phosphate + CO2 (R05636, EC 2.2.1.7). Catalysed by 1-deoxy-D-xylulose-5-phosphate synthase: dxs (RIN61_14500).
Step 2: 1-Deoxy-D-xylulose 5-phosphate <=> 2-C-Methyl-D-erythritol 4-phosphate. 2-C-Methyl-D-erythritol 4-phosphate + NADP+ <=> 1-Deoxy-D-xylulose 5-phosphate + NADPH + H+ (R05688, EC 1.1.1.267). Catalysed by 1-deoxy-D-xylulose-5-phosphate reductoisomerase: ispC (RIN61_17510).
Step 3: 2-C-Methyl-D-erythritol 4-phosphate <=> 4-(Cytidine 5'-diphospho)-2-C-methyl-D-erythritol. 2-C-Methyl-D-erythritol 4-phosphate + CTP <=> 4-(Cytidine 5'-diphospho)-2-C-methyl-D-erythritol + Diphosphate (R05633, EC 2.7.7.60). Catalysed by 2-C-methyl-D-erythritol 4-phosphate cytidylyltransferase: ispD (RIN61_17590).
Step 4: 4-(Cytidine 5'-diphospho)-2-C-methyl-D-erythritol <=> 2-Phospho-4-(cytidine 5'-diphospho)-2-C-methyl-D-erythritol. 4-(Cytidine 5'-diphospho)-2-C-methyl-D-erythritol + ATP <=> 2-Phospho-4-(cytidine 5'-diphospho)-2-C-methyl-D-erythritol + ADP (R05634, EC 2.7.1.148). Catalysed by 4-diphosphocytidyl-2-C-methyl-D-erythritol kinase: ispE (RIN61_15640).
Step 5: 2-Phospho-4-(cytidine 5'-diphospho)-2-C-methyl-D-erythritol <=> 2-C-Methyl-D-erythritol 2,4-cyclodiphosphate. 2-Phospho-4-(cytidine 5'-diphospho)-2-C-methyl-D-erythritol <=> 2-C-Methyl-D-erythritol 2,4-cyclodiphosphate + CMP (R05637, EC 4.6.1.12). Catalysed by 2-C-methyl-D-erythritol 2,4-cyclodiphosphate synthase: ispF (RIN61_17610).
Step 6: 2-C-Methyl-D-erythritol 2,4-cyclodiphosphate <=> 1-Hydroxy-2-methyl-2-butenyl 4-diphosphate. 2-C-Methyl-D-erythritol 2,4-cyclodiphosphate + 2 Reduced ferredoxin <=> 1-Hydroxy-2-methyl-2-butenyl 4-diphosphate + H2O + 2 Oxidized ferredoxin (R08689, EC 1.17.7.1). Catalysed by (E)-4-hydroxy-3-methylbut-2-enyl-diphosphate synthase: ispG (RIN61_16245). Alternatively: 1-Hydroxy-2-methyl-2-butenyl 4-diphosphate + H2O + Oxidized flavodoxin <=> 2-C-Methyl-D-erythritol 2,4-cyclodiphosphate + Reduced flavodoxin (R10859, EC 1.17.7.3). Catalysed by (E)-4-hydroxy-3-methylbut-2-enyl-diphosphate synthase: ispG.
Step 7: 1-Hydroxy-2-methyl-2-butenyl 4-diphosphate <=> Isopentenyl diphosphate. 1-Hydroxy-2-methyl-2-butenyl 4-diphosphate + 2 Reduced ferredoxin + 2 H+ <=> Isopentenyl diphosphate + 2 Oxidized ferredoxin + H2O (R05884, EC 1.17.7.4). Catalysed by 4-hydroxy-3-methylbut-2-en-1-yl diphosphate reductase: ispH (RIN61_14970).
Step 8: Isopentenyl diphosphate <=> Dimethylallyl diphosphate. Reaction R01123.

[Reaction sequence 61 (genes listed for only part of it)]
Step 1: Phenylacetic acid <=> Phenylacetyl-CoA. ATP + Phenylacetic acid + CoA <=> AMP + Diphosphate + Phenylacetyl-CoA (R02539, EC 6.2.1.30). Catalysed by phenylacetate-CoA ligase: paaK (RIN61_25395).
Step 2: Phenylacetyl-CoA <=> 2-(1,2-Epoxy-1,2-dihydrophenyl)acetyl-CoA. Phenylacetyl-CoA + Oxygen + NADPH + H+ <=> 2-(1,2-Epoxy-1,2-dihydrophenyl)acetyl-CoA + H2O + NADP+ (R09838, EC 1.14.13.149). Catalysed by ring-1,2-phenylacetyl-CoA epoxidase subunit PaaA: paaA (RIN61_25390); ring-1,2-phenylacetyl-CoA epoxidase subunit PaaB: paaB (RIN61_25385); ring-1,2-phenylacetyl-CoA epoxidase subunit PaaC: paaC (RIN61_25380); ring-1,2-phenylacetyl-CoA epoxidase subunit PaaD: paaD (RIN61_25375); ring-1,2-phenylacetyl-CoA epoxidase subunit PaaE: paaE (RIN61_25370).
Step 3: 2-(1,2-Epoxy-1,2-dihydrophenyl)acetyl-CoA <=> 2-Oxepin-2(3H)-ylideneacetyl-CoA. Reaction R09837.
Step 4: 2-Oxepin-2(3H)-ylideneacetyl-CoA <=> 3-Oxo-5,6-dehydrosuberyl-CoA semialdehyde. 2-Oxepin-2(3H)-ylideneacetyl-CoA + H2O <=> 3-Oxo-5,6-dehydrosuberyl-CoA semialdehyde (R09836, EC 3.3.2.12). Catalysed by oxepin-CoA hydrolase / 3-oxo-5,6-dehydrosuberyl-CoA semialdehyde dehydrogenase: paaZ (RIN61_25350).
Step 5: 3-Oxo-5,6-dehydrosuberyl-CoA semialdehyde <=> 3-Oxo-5,6-dehydrosuberyl-CoA. 3-Oxo-5,6-dehydrosuberyl-CoA semialdehyde + NADP+ + H2O <=> 3-Oxo-5,6-dehydrosuberyl-CoA + NADPH + H+ (R09820, EC 1.2.1.91). Catalysed by oxepin-CoA hydrolase / 3-oxo-5,6-dehydrosuberyl-CoA semialdehyde dehydrogenase: paaZ.
Step 6: 3-Oxo-5,6-dehydrosuberyl-CoA <=> 5-Carboxy-2-pentenoyl-CoA. Reaction R09839.
Step 7: 5-Carboxy-2-pentenoyl-CoA <=> (3S)-3-Hydroxyadipyl-CoA. 5-Carboxy-2-pentenoyl-CoA + H2O <=> (3S)-3-Hydroxyadipyl-CoA (R06942, EC 4.2.1.17). Catalysed by enoyl-CoA hydratase: RIN61_20475, paaF; 3-hydroxyacyl-CoA dehydrogenase / enoyl-CoA hydratase / 3-hydroxybutyryl-CoA epimerase / enoyl-CoA isomerase: fadB.
Step 8: (3S)-3-Hydroxyadipyl-CoA <=> 3-Oxoadipyl-CoA. (3S)-3-Hydroxyadipyl-CoA + NAD+ <=> 3-Oxoadipyl-CoA + NADH + H+ (R06941, EC 1.1.1.157, 1.1.1.35). Catalysed by 3-hydroxybutyryl-CoA dehydrogenase: RIN61_01335, paaH (RIN61_25410); 3-hydroxyacyl-CoA dehydrogenase / enoyl-CoA hydratase / 3-hydroxybutyryl-CoA epimerase / enoyl-CoA isomerase: fadB.
Step 9: 3-Oxoadipyl-CoA <=> Succinyl-CoA. Succinyl-CoA + Acetyl-CoA <=> CoA + 3-Oxoadipyl-CoA (R00829, EC 2.3.1.16). Catalysed by acetyl-CoA acyltransferase: fadA.

[Reaction sequence 62 (genes listed for only part of it)]
Step 1: Uroporphyrinogen III <=> Precorrin 2. Reaction R03194 (cysG, cobA), as in step 6 of reaction sequence 13.
Step 2: Precorrin 2 <=> Precorrin 3A. Reaction R03948.
Step 3: Precorrin 3A <=> Precorrin 3B. Precorrin 3A + Oxygen + NADH + H+ <=> Precorrin 3B + NAD+ + H2O (R05217, EC 1.14.13.83). Catalysed by precorrin-3B synthase: cobG (RIN61_08900).
Step 4: Precorrin 3B <=> Precorrin 4. S-Adenosyl-L-methionine + Precorrin 3B <=> S-Adenosyl-L-homocysteine + Precorrin 4 (R05180, EC 2.1.1.131). Catalysed by cobalt-precorrin 5A hydrolase / cobalt-factor III methyltransferase / precorrin-3B C17-methyltransferase: cobJ (RIN61_08885).
Step 5: Precorrin 4 <=> Precorrin 5. S-Adenosyl-L-methionine + Precorrin 4 <=> S-Adenosyl-L-homocysteine + Precorrin 5 (R05181, EC 2.1.1.133). Catalysed by precorrin-4/cobalt-precorrin-4 C11-methyltransferase: cobM (RIN61_26335).
Step 6: Precorrin 5 <=> Precorrin 6X. Precorrin 6X + Acetate + S-Adenosyl-L-homocysteine <=> Precorrin 5 + S-Adenosyl-L-methionine + H2O (R05219, EC 2.1.1.152). Catalysed by precorrin-6A synthase: cobF (RIN61_01375).
Step 7: Precorrin 6X <=> Precorrin 6Y. Reaction R05150.
Step 8: Precorrin 6Y <=> Precorrin 8X. 2 S-Adenosyl-L-methionine + Precorrin 6Y <=> 2 S-Adenosyl-L-homocysteine + Precorrin 8X + CO2 (R05149, EC 2.1.1.132). Catalysed by precorrin-6B C5,15-methyltransferase / cobalt-precorrin-6B C5,C15-methyltransferase: cbiE (RIN61_08905).
Step 9: Precorrin 8X <=> Hydrogenobyrinate. Reaction R05177.
Step 10: Hydrogenobyrinate <=> Hydrogenobyrinate a,c diamide. Reaction R05224.
Step 11: Hydrogenobyrinate a,c diamide <=> Cob(II)yrinate a,c diamide. Hydrogenobyrinate a,c diamide + Cobalt ion + ATP + H2O <=> Cob(II)yrinate a,c diamide + Orthophosphate + ADP + H+ (R05227, EC 6.6.1.2). Catalysed by cobaltochelatase CobN: cobN (RIN61_00255).

[Reaction sequence 63 (genes listed for only part of it)]
Step 1: Malonyl-[acyl-carrier protein] <=> Malonyl-[acp] methyl ester. S-Adenosyl-L-methionine + Malonyl-[acyl-carrier protein] <=> S-Adenosyl-L-homocysteine + Malonyl-[acp] methyl ester (R09543, EC 2.1.1.197). Catalysed by malonyl-CoA O-methyltransferase: bioC (RIN61_13655).
Step 2: Malonyl-[acp] methyl ester <=> 3-Ketoglutaryl-[acp] methyl ester. Malonyl-[acp] methyl ester + Malonyl-[acyl-carrier protein] <=> 3-Ketoglutaryl-[acp] methyl ester + CO2 + Acyl-carrier protein (R10115, EC 2.3.1.179, 2.3.1.41). Catalysed by 3-oxoacyl-[acyl-carrier-protein] synthase I: fabB; 3-oxoacyl-[acyl-carrier-protein] synthase II: fabF.
Step 3: 3-Ketoglutaryl-[acp] methyl ester <=> 3-Hydroxyglutaryl-[acp] methyl ester. Reaction R10116.
Step 4: 3-Hydroxyglutaryl-[acp] methyl ester <=> Enoylglutaryl-[acp] methyl ester. 3-Hydroxyglutaryl-[acp] methyl ester <=> Enoylglutaryl-[acp] methyl ester + H2O (R10117, EC 4.2.1.59). Catalysed by 3-hydroxyacyl-[acyl-carrier-protein] dehydratase: fabZ.
Step 5: Enoylglutaryl-[acp] methyl ester <=> Glutaryl-[acp] methyl ester. Reaction R10118.
Step 6: Glutaryl-[acp] methyl ester <=> 3-Ketopimeloyl-[acp] methyl ester. Glutaryl-[acp] methyl ester + Malonyl-[acyl-carrier protein] <=> 3-Ketopimeloyl-[acp] methyl ester + CO2 + Acyl-carrier protein (R10119, EC 2.3.1.179, 2.3.1.41). Catalysed by 3-oxoacyl-[acyl-carrier-protein] synthase I: fabB; 3-oxoacyl-[acyl-carrier-protein] synthase II: fabF.
Step 7: 3-Ketopimeloyl-[acp] methyl ester <=> 3-Hydroxypimeloyl-[acp] methyl ester. Reaction R10120.
Step 8: 3-Hydroxypimeloyl-[acp] methyl ester <=> Enoylpimeloyl-[acp] methyl ester. 3-Hydroxypimeloyl-[acp] methyl ester <=> Enoylpimeloyl-[acp] methyl ester + H2O (R10121, EC 4.2.1.59). Catalysed by 3-hydroxyacyl-[acyl-carrier-protein] dehydratase: fabZ.
Step 9: Enoylpimeloyl-[acp] methyl ester <=> Pimeloyl-[acyl-carrier protein] methyl ester. Reaction R10122.
Step 10: Pimeloyl-[acyl-carrier protein] methyl ester <=> Pimeloyl-[acyl-carrier protein]. Pimeloyl-[acyl-carrier protein] methyl ester + H2O <=> Pimeloyl-[acyl-carrier protein] + Methanol (R09725, EC 3.1.1.85). Catalysed by pimeloyl-[acyl-carrier protein] methyl ester esterase: RIN61_13650.

[Reaction sequence 64 (genes listed for only part of it)]
Step 1: Sulfur-carrier protein <=> Adenylyl-[sulfur-carrier protein]. Reaction R07459.
Step 2: Adenylyl-[sulfur-carrier protein] <=> Thiocarboxy-[sulfur-carrier protein]. [Enzyme]-S-sulfanylcysteine + Adenylyl-[sulfur-carrier protein] + Reduced acceptor <=> AMP + Thiocarboxy-[sulfur-carrier protein] + [Enzyme]-cysteine + Acceptor (R07461, EC 2.8.1.4). Catalysed by tRNA uracil 4-sulfurtransferase: thiI (RIN61_09970).
Step 3: New starting compound: Glycine <=> Iminoglycine. Glycine + Oxygen <=> Iminoglycine + Hydrogen peroxide (R07463, EC 1.4.3.19). Catalysed by glycine oxidase: thiO (RIN61_15000).
Step 4: 1-Deoxy-D-xylulose 5-phosphate + Iminoglycine + Thiocarboxy-[sulfur-carrier protein] <=> 2-[(2R,5Z)-2-Carboxy-4-methylthiazol-5(2H)-ylidene]ethyl phosphate. 1-Deoxy-D-xylulose 5-phosphate + Iminoglycine + Thiocarboxy-[sulfur-carrier protein] <=> 2-[(2R,5Z)-2-Carboxy-4-methylthiazol-5(2H)-ylidene]ethyl phosphate + Sulfur-carrier protein + 2 H2O (R10247, EC 2.8.1.10). Catalysed by thiazole synthase: RIN61_10325.
Step 5: 2-[(2R,5Z)-2-Carboxy-4-methylthiazol-5(2H)-ylidene]ethyl phosphate <=> 2-(2-Carboxy-4-methylthiazol-5-yl)ethyl phosphate. Reaction R09977.
Step 6: New starting compound: Aminoimidazole ribotide <=> 4-Amino-2-methyl-5-(phosphooxymethyl)pyrimidine. Aminoimidazole ribotide + S-Adenosyl-L-methionine <=> 4-Amino-2-methyl-5-(phosphooxymethyl)pyrimidine + 5'-Deoxyadenosine + L-Methionine + Formate + CO (R03472, EC 4.1.99.17). Catalysed by phosphomethylpyrimidine synthase: thiC (RIN61_09340).
Step 7: 4-Amino-2-methyl-5-(phosphooxymethyl)pyrimidine <=> 4-Amino-5-hydroxymethyl-2-methylpyrimidine diphosphate. Reaction R04509.
Step 8: 4-Amino-5-hydroxymethyl-2-methylpyrimidine diphosphate + 2-(2-Carboxy-4-methylthiazol-5-yl)ethyl phosphate <=> Thiamin monophosphate. 4-Amino-5-hydroxymethyl-2-methylpyrimidine diphosphate + 2-(2-Carboxy-4-methylthiazol-5-yl)ethyl phosphate <=> Thiamin monophosphate + Diphosphate + CO2 (R10712, EC 2.5.1.3). Catalysed by thiamine-phosphate pyrophosphorylase: thiE (RIN61_08660).
Step 9: Thiamin monophosphate <=> Thiamin diphosphate. ATP + Thiamin monophosphate <=> ADP + Thiamin diphosphate (R00617, EC 2.7.4.16). Catalysed by thiamine-monophosphate kinase: thiL (RIN61_14470).

[Reaction sequence 65 (genes listed for only part of it)]
Step 1: ADP <=> dADP. Reaction R02017.
Step 2: dADP <=> dATP. ATP + dADP <=> ADP + dATP (R01137, EC 2.7.4.6). Catalysed by nucleoside-diphosphate kinase: ndk.
Step 3: New starting compound: GDP <=> dGDP. Reaction R02019.
Step 4: dGDP <=> dGTP. ATP + dGDP <=> ADP + dGTP (R01857, EC 2.7.4.6). Catalysed by nucleoside-diphosphate kinase: ndk.
Step 5: New starting compound: CDP <=> dCDP. Reaction R02024.
Step 6: dCDP <=> dCTP. ATP + dCDP <=> ADP + dCTP (R02326, EC 2.7.4.6). Catalysed by nucleoside-diphosphate kinase: ndk.
Step 7: New starting compound: UDP <=> dUDP. Reaction R02018.
Step 8: dUDP <=> dUTP. Reaction R02331 (ndk), as in step 2 of reaction sequence 41.

[Reaction sequence 66 (genes listed for only part of it)]
Step 1: Xanthine <=> Urate. Reaction R02103 (xdhA, xdhB), as in step 7 of reaction sequence 23.
Step 2: Urate <=> 5-Hydroxyisourate. Reaction R02106 or R09514.
Step 3: 5-Hydroxyisourate <=> 5-Hydroxy-2-oxo-4-ureido-2,5-dihydro-1H-imidazole-5-carboxylate. 5-Hydroxyisourate + H2O <=> 5-Hydroxy-2-oxo-4-ureido-2,5-dihydro-1H-imidazole-5-carboxylate (R06601, EC 3.5.2.17). Catalysed by 5-hydroxyisourate hydrolase: uraH (RIN61_03430).
Step 4: 5-Hydroxy-2-oxo-4-ureido-2,5-dihydro-1H-imidazole-5-carboxylate <=> (S)-Allantoin. 5-Hydroxy-2-oxo-4-ureido-2,5-dihydro-1H-imidazole-5-carboxylate <=> (S)-Allantoin + CO2 (R06604, EC 4.1.1.97). Catalysed by 2-oxo-4-hydroxy-4-carboxy-5-ureidoimidazoline decarboxylase: uraD (RIN61_03440).
Step 5: (S)-Allantoin <=> Allantoate. (S)-Allantoin + H2O <=> Allantoate (R02425, EC 3.5.2.5). Catalysed by allantoinase: puuE (RIN61_03435).
Step 6: Allantoate <=> Urea. Reaction R02422.

[Reaction sequence 67 (genes listed for only part of it)]
Step 1: D-Glucose 1-phosphate <=> ADP-glucose. Reaction R00948.
Step 2: ADP-glucose <=> Amylose. ADP-glucose + Amylose <=> ADP + Amylose (R02421, EC 2.4.1.21). Catalysed by starch synthase: glgA (RIN61_02280).
Step 3: Amylose <=> Starch (R02110, EC 2.4.1.18). Catalysed by 1,4-alpha-glucan branching enzyme: glgB (RIN61_02320).
Step 4: Starch <=> Maltodextrin. Starch + n H2O <=> (n+1) Maltodextrin (R11261, EC 3.2.1.68). Catalysed by isoamylase: glgX (RIN61_02305).
Step 5: Maltodextrin <=> 1-alpha-D-[(1->4)-alpha-D-Glucosyl](n-1)-alpha-D-glucopyranoside. Reaction R01824.
Step 6: 1-alpha-D-[(1->4)-alpha-D-Glucosyl](n-1)-alpha-D-glucopyranoside <=> alpha,alpha-Trehalose. 1-alpha-D-[(1->4)-alpha-D-Glucosyl](n-1)-alpha-D-glucopyranoside + H2O <=> alpha,alpha-Trehalose + Maltodextrin (R11256, EC 3.2.1.141). Catalysed by maltooligosyltrehalose trehalohydrolase: treZ (RIN61_02285).

[Reaction sequence 68]
Step 1: Dimethylallyl diphosphate + Isopentenyl diphosphate <=> Geranyl diphosphate. Dimethylallyl diphosphate + Isopentenyl diphosphate <=> Diphosphate + Geranyl diphosphate (R01658, EC 2.5.1.1). Catalysed by geranylgeranyl diphosphate synthase, type II: ispA (RIN61_14505).
Step 2: Geranyl diphosphate + Isopentenyl diphosphate <=> trans,trans-Farnesyl diphosphate. Geranyl diphosphate + Isopentenyl diphosphate <=> Diphosphate + trans,trans-Farnesyl diphosphate (R02003, EC 2.5.1.10). Catalysed by geranylgeranyl diphosphate synthase, type II: ispA.
Step 3: trans,trans-Farnesyl diphosphate + Isopentenyl diphosphate <=> Geranylgeranyl diphosphate. trans,trans-Farnesyl diphosphate + Isopentenyl diphosphate <=> Diphosphate + Geranylgeranyl diphosphate (R02061, EC 2.5.1.29). Catalysed by geranylgeranyl diphosphate synthase, type II: ispA.

[Reaction sequence 69 (genes listed for only part of it)]
Step 1: Sedoheptulose 7-phosphate <=> D-glycero-beta-D-manno-Heptose 7-phosphate. Reaction R05645.
Step 2: D-glycero-beta-D-manno-Heptose 7-phosphate <=> D-glycero-beta-D-manno-Heptose 1,7-bisphosphate. ATP + D-glycero-beta-D-manno-Heptose 7-phosphate <=> ADP + D-glycero-beta-D-manno-Heptose 1,7-bisphosphate (R05646, EC 2.7.1.167). Catalysed by D-beta-D-heptose 7-phosphate kinase / D-beta-D-heptose 1-phosphate adenosyltransferase: hldE (RIN61_09380).
Step 3: D-glycero-beta-D-manno-Heptose 1,7-bisphosphate <=> D-glycero-beta-D-manno-Heptose 1-phosphate. D-glycero-beta-D-manno-Heptose 1,7-bisphosphate + H2O <=> D-glycero-beta-D-manno-Heptose 1-phosphate + Orthophosphate (R05647, EC 3.1.3.82). Catalysed by D-glycero-D-manno-heptose 1,7-bisphosphate phosphatase: gmhB (RIN61_11870).
Step 4: D-glycero-beta-D-manno-Heptose 1-phosphate <=> ADP-D-glycero-beta-D-manno-heptose. ATP + D-glycero-beta-D-manno-Heptose 1-phosphate <=> Diphosphate + ADP-D-glycero-beta-D-manno-heptose (R05644, EC 2.7.7.70). Catalysed by D-beta-D-heptose 7-phosphate kinase / D-beta-D-heptose 1-phosphate adenosyltransferase: hldE.
Step 5: ADP-D-glycero-beta-D-manno-heptose <=> ADP-L-glycero-beta-D-manno-heptose. Reaction R05176.

[Reaction sequence 70 (genes listed for only part of it)]
Step 1: Tetrahydrofolate <=> 5,10-Methylenetetrahydrofolate. Reaction R00945 (glyA), as in step 4 of reaction sequence 19.
Step 2: 5,10-Methylenetetrahydrofolate <=> 5,10-Methenyltetrahydrofolate. 5,10-Methylenetetrahydrofolate + NADP+ <=> 5,10-Methenyltetrahydrofolate + NADPH (R01220, EC 1.5.1.5). Catalysed by methylenetetrahydrofolate dehydrogenase (NADP+) / methenyltetrahydrofolate cyclohydrolase: folD (RIN61_20730).
Step 3: 5,10-Methenyltetrahydrofolate <=> 10-Formyltetrahydrofolate. 5,10-Methenyltetrahydrofolate + H2O <=> 10-Formyltetrahydrofolate + H+ (R01655, EC 3.5.4.9). Catalysed by methylenetetrahydrofolate dehydrogenase (NADP+) / methenyltetrahydrofolate cyclohydrolase: folD.
Step 4: 10-Formyltetrahydrofolate <=> Tetrahydrofolate. Reaction R00943.

[Reaction sequence 71 (genes listed for only part of it)]
Step 1: Pyruvate <=> (R)-2-Methylmalate. Reaction R07399.
Step 2: (R)-2-Methylmalate <=> 2-Methylmaleate. (R)-2-Methylmalate <=> 2-Methylmaleate + H2O (R03896, EC 4.2.1.35). Catalysed by 3-isopropylmalate/(R)-2-methylmalate dehydratase large subunit: leuC; 3-isopropylmalate/(R)-2-methylmalate dehydratase small subunit: leuD.
Step 3: 2-Methylmaleate <=> D-erythro-3-Methylmalate. 2-Methylmaleate + H2O <=> D-erythro-3-Methylmalate (R03898, EC 4.2.1.35). Catalysed by 3-isopropylmalate/(R)-2-methylmalate dehydratase large subunit: leuC; 3-isopropylmalate/(R)-2-methylmalate dehydratase small subunit: leuD.
Step 4: D-erythro-3-Methylmalate <=> 2-Oxobutanoate. 2-Oxobutanoate + CO2 + NADH + H+ <=> D-erythro-3-Methylmalate + NAD+ (R00994, EC 1.1.1.85). Catalysed by 3-isopropylmalate dehydrogenase: leuB.

[Reaction sequence 72 (genes listed for only part of it)]
Step 1: Acetyl-CoA <=> Malonyl-CoA. ATP + Acetyl-CoA + HCO3- <=> ADP + Orthophosphate + Malonyl-CoA (R00742, EC 6.4.1.2). Catalysed by acetyl-CoA carboxylase, biotin carboxylase subunit: accC (RIN61_14700); acetyl-CoA carboxylase carboxyl transferase subunit alpha: accA (RIN61_17560); acetyl-CoA carboxylase carboxyl transferase subunit beta: accD (RIN61_19295); acetyl-CoA carboxylase biotin carboxyl carrier protein: accB (RIN61_14705).
Step 2: Malonyl-CoA <=> Malonyl-[acyl-carrier protein]. Malonyl-CoA + Acyl-carrier protein <=> CoA + Malonyl-[acyl-carrier protein] (R01626, EC 2.3.1.39). Catalysed by [acyl-carrier-protein] S-malonyltransferase: fabD (RIN61_19095).
Step 3: From the substrate of step 1: Acetyl-CoA <=> Acetyl-[acyl-carrier protein]. Reaction R01624.
Step 4: Acetyl-[acyl-carrier protein] + Malonyl-[acyl-carrier protein] <=> Acetoacetyl-[acp]. Reaction R04355 (fabB, fabF), as in step 1 of reaction sequence 2.

[Reaction sequence 73 (genes listed for only part of it)]
Step 1: GMP <=> Guanosine. GMP + H2O <=> Guanosine + Orthophosphate (R01227, EC 3.1.3.5, 3.1.3.-). Catalysed by 5'-nucleotidase: RIN61_21805; 5'/3'-nucleotidase: surE; GMP/IMP 5'-nucleotidase: yrfG.
Step 2: Guanosine <=> Guanine. Guanosine + Orthophosphate <=> Guanine + alpha-D-Ribose 1-phosphate (R02147, EC 2.4.2.1). Catalysed by purine-nucleoside/S-methyl-5'-thioadenosine phosphorylase / adenosine deaminase: pgeF.
Step 3: Guanine <=> Xanthine. Reaction R01676.
Step 4: Xanthine <=> Urate. Reaction R02103 (xdhA, xdhB), as in step 7 of reaction sequence 23.

[Reaction sequence 74 (genes listed for only part of it)]
Step 1: Ammonia <=> L-Glutamine. Reaction R00253.
Step 2: L-Glutamine <=> Carbamoyl phosphate. 2 ATP + L-Glutamine + HCO3- + H2O <=> 2 ADP + Orthophosphate + L-Glutamate + Carbamoyl phosphate (R00575, EC 6.3.5.5). Catalysed by carbamoyl-phosphate synthase large subunit: carB (RIN61_07965); carbamoyl-phosphate synthase small subunit: carA (RIN61_07970).
Step 3: Carbamoyl phosphate <=> L-Citrulline. Carbamoyl phosphate + L-Ornithine <=> Orthophosphate + L-Citrulline (R01398, EC 2.1.3.3). Catalysed by ornithine carbamoyltransferase: argF (RIN61_05890).
Step 4: L-Citrulline <=> N-(L-Arginino)succinate. Reaction R01954.
Step 5: N-(L-Arginino)succinate <=> L-Arginine. N-(L-Arginino)succinate <=> Fumarate + L-Arginine (R01086, EC 4.3.2.1). Catalysed by argininosuccinate lyase: argH (RIN61_12580), argH (RIN61_23755).
Step 6: L-Arginine <=> CO2 + Ammonia. Reaction R13308.

[Reaction sequence 75 (genes listed for only part of it)]
Step 1: L-Methionine <=> S-Adenosyl-L-methionine. Orthophosphate + Diphosphate + S-Adenosyl-L-methionine <=> ATP + L-Methionine + H2O (R00177, EC 2.5.1.6). Catalysed by S-adenosylmethionine synthetase: metK (RIN61_09580).
Step 2: S-Adenosyl-L-methionine <=> S-Adenosyl-L-homocysteine. Reaction R04858.
Step 3: S-Adenosyl-L-homocysteine <=> L-Homocysteine. S-Adenosyl-L-homocysteine + H2O <=> Adenosine + L-Homocysteine (R00192, EC 3.13.2.1). Catalysed by adenosylhomocysteinase: ahcY (RIN61_09625).
Step 4: L-Serine + L-Homocysteine <=> L-Cystathionine. Reaction R01290.

This pathway is Metabolic pathways - Pseudomonas inefficax.
KEGG pathway pix01100
